AGORA2 Escherichia coli APEC O78: Glycolysis/gluconeogenesis
Organism: Escherichia coli APEC O78
38 reactions and 69 genes.

- Water + Salicin 6-phosphate -> 2-(Hydroxymethyl)phenol + D-Glucose 6-phosphate in the cytosol. 6-phospho-beta-glucosidase (EC 3.2.1.86), encoded by WP_000110363.1 or WP_000078748.1 or WP_001363803.1 or APECO78_RS18980 or WP_000012617.1 or APECO78_RS23340 or WP_000643227.1 or APECO78_RS11880.
- D-Glucose 6-phosphate <-> beta-D-glucose 6-phosphate in the cytosol. alpha-D-Glucose 6-phosphate ketol-isomerase (EC 5.3.1.9), encoded by WP_000789985.1 or APECO78_RS00985.
- beta-D-glucose 6-phosphate <-> D-Fructose 6-phosphate in the cytosol. beta-D-Glucose 6-phosphate ketol-isomerase (EC 5.3.1.9), encoded by WP_000789985.1 or APECO78_RS00985.
- ATP + D-Fructose 6-phosphate -> ADP + D-Fructose 1,6-bisphosphate + proton in the cytosol. Phosphofructokinase (EC 2.7.1.11), encoded by 1274814.3.2548_23.peg or 1274814.3.68_22.peg.
- D-Fructose 1,6-bisphosphate <-> Dihydroxyacetone phosphate + Glyceraldehyde 3-phosphate in the cytosol. Fructose-Bisphosphate Aldolase (EC 4.1.2.13), encoded by 1274814.3.2911_4.peg or 1274814.3.3752_5.peg.
- Dihydroxyacetone phosphate <-> Glyceraldehyde 3-phosphate in the cytosol. Triose-Phosphate Isomerase (EC 5.3.1.1), encoded by 1274814.3.71_45.peg.
- Glyceraldehyde 3-phosphate + Nicotinamide adenine dinucleotide + hydrogenphosphate <-> 3-Phospho-D-glyceroyl phosphate + proton + Nicotinamide adenine dinucleotide - reduced in the cytosol. Glyceraldehyde-3-Phosphate Dehydrogenase (EC 1.2.1.12, 1.2.1.59), encoded by 1274814.3.2218_11.peg.
- 3-Phospho-D-glyceroyl phosphate + Water -> 3-Phospho-D-glycerate + proton + hydrogenphosphate in the cytosol. Acylphosphatase (EC 3.6.1.7), encoded by APECO78_RS09170.
- 3-Phospho-D-glycerate + ATP <-> 3-Phospho-D-glyceroyl phosphate + ADP in the cytosol. Phosphoglycerate Kinase (EC 2.7.2.3), encoded by 1274814.3.3753_30.peg.
- 3-Phospho-D-glyceroyl phosphate <-> 2,3-bisphosphonato-D-glycerate(5-) + proton in the cytosol. Diphosphoglyceromutase (EC 5.4.2.4), encoded by APECO78_RS14555 or APECO78_RS14505.
- D-Glycerate 2-phosphate <-> 3-Phospho-D-glycerate in the cytosol. Phosphoglycerate Mutase (EC 5.4.2.1, 5.4.2.11, 5.4.2.12), encoded by 1274814.3.1496_33.peg or 1274814.3.4489_34.peg or 1274814.3.701_33.peg.
- D-Fructose 1,6-bisphosphate + Water -> D-Fructose 6-phosphate + hydrogenphosphate in the cytosol. Fructose-Bisphosphatase (EC 3.1.3.11), encoded by 1274814.3.3762_10.peg or 1274814.3.431_8.peg or 1274814.3.77_10.peg.
- D-Glucose 6-phosphate <-> D-Fructose 6-phosphate in the cytosol. Glucose-6-Phosphate Isomerase (EC 5.3.1.9), encoded by 1274814.3.189_27.peg.
- beta D-Glucose 1-phosphate <-> beta-D-glucose 6-phosphate in the cytosol. phosphoglucomutase (EC 5.4.2.2), encoded by (WP_000775800.1 or APECO78_RS10920) or (APECO78_RS10920 or WP_000775800.1).
- D-Glucose 1-phosphate <-> D-Glucose 6-phosphate in the cytosol. Phosphoglucomutase (EC 5.4.2.2, 5.4.2.5, 5.4.2.8), encoded by (APECO78_RS07220 or WP_000974363.1) or (APECO78_RS10920 or WP_000775800.1).
- Water + Salicin 6-phosphate -> 2-(Hydroxymethyl)phenol + beta-D-glucose 6-phosphate in the cytosol. Salicin 6 phosphate glucohydrolase (EC 3.2.1.86), encoded by APECO78_RS17900 or (WP_000012617.1 or APECO78_RS18980 or APECO78_RS23340 or WP_000643227.1 or APECO78_RS11880 or WP_001363803.1 or WP_000110363.1 or WP_000078748.1) or (WP_000643227.1 or APECO78_RS11880 or APECO78_RS23340 or WP_000012617.1 or APECO78_RS18980 or WP_000078748.1 or WP_000110363.1 or WP_001363803.1).
- Arbutin 6-phosphate + Water -> D-Glucose 6-phosphate + Hydroquinone in the cytosol. Arbutin 6-phosphate glucohydrolase (EC 3.2.1.86), encoded by WP_000643227.1 or APECO78_RS11880 or APECO78_RS18980 or WP_000012617.1 or APECO78_RS23340 or WP_001363803.1 or WP_000110363.1 or WP_000078748.1.
- Arbutin 6-phosphate + Water -> beta-D-glucose 6-phosphate + Hydroquinone in the cytosol. Arbutin 6-phosphate glucohydrolase (EC 3.2.1.86), encoded by APECO78_RS17900 or (APECO78_RS11880 or WP_000643227.1 or WP_000012617.1 or APECO78_RS18980 or APECO78_RS23340 or WP_001363803.1 or WP_000110363.1 or WP_000078748.1) or (WP_000643227.1 or APECO78_RS11880 or APECO78_RS18980 or WP_000012617.1 or APECO78_RS23340 or WP_001363803.1 or WP_000078748.1 or WP_000110363.1).
- alpha-D-Hexose 1-phosphate <-> alpha-D-Hexose 6-phosphate in the cytosol. alpha-D-Hexose 1-phosphate 1,6-phosphomutase, encoded by WP_000775800.1 or APECO78_RS10920.
- Ethanol + Nicotinamide adenine dinucleotide <-> Acetaldehyde + proton + Nicotinamide adenine dinucleotide - reduced in the cytosol. alcohol dehydrogenase (ethanol) (EC 1.1.1.1, 1.1.1.71), encoded by (WP_000855625.1 or WP_000737352.1 or APECO78_RS02390 or APECO78_RS11570 or APECO78_RS10495 or APECO78_RS05340 or APECO78_RS22625) or (APECO78_RS10495 or APECO78_RS22625 or APECO78_RS05340 or APECO78_RS02390 or APECO78_RS11570 or WP_000855625.1 or WP_000737352.1).
- Acetaldehyde + Water + Nicotinamide adenine dinucleotide -> Acetate + 2 proton + Nicotinamide adenine dinucleotide - reduced in the cytosol. Aldehyde Dehydrogenase (Acetaldehyde, NAD) (EC 1.2.1.3, 1.2.1.5), encoded by WP_000153502.1 or WP_000115957.1 or WP_001075711.1 or WP_000183978.1.
- Acetate + ATP + Coenzyme A -> Acetyl-CoA + AMP + Diphosphate in the cytosol. Acetyl Coenzyme A Synthetase (EC 6.2.1.1), encoded by APECO78_RS01325 or WP_000078239.1.
- S-Acetyldihydrolipoamide + Coenzyme A <-> Acetyl-CoA + dihydrolipoamide in the cytosol. pyruvate dehydrogenase (dihydrolipoamide) reversible (EC 2.3.1.12), encoded by APECO78_RS04160.
- dihydrolipoamide + Nicotinamide adenine dinucleotide -> proton + lipoamide + Nicotinamide adenine dinucleotide - reduced in the cytosol. pyruvate dehydrogenase (dihydrolipoamide dehydrogenase) (EC 1.8.1.4), encoded by APECO78_RS04165 or APECO78_RS04165 or APECO78_RS05235.
- D-Glyceraldehyde + Water + Nicotinamide adenine dinucleotide -> D-glycerate + 2 proton + Nicotinamide adenine dinucleotide - reduced in the cytosol. aldehyde dehydrogenase D glyceraldehyde NAD, encoded by WP_000153502.1 or WP_000115957.1 or WP_000183978.1 or WP_001075711.1.
- 6-Phospho-beta-D-glucosyl-(1,4)-D-glucose + Water -> D-Glucose 6-phosphate + D-glucose in the cytosol. 6-phospho-beta-glucosidase (EC 3.2.1.86), encoded by (APECO78_RS18980 or WP_000012617.1 or APECO78_RS23340 or WP_000643227.1 or APECO78_RS11880 or WP_001363803.1 or WP_000078748.1 or WP_000110363.1) or (WP_000012617.1 or APECO78_RS23340 or APECO78_RS18980 or WP_000643227.1 or APECO78_RS11880 or WP_001363803.1 or WP_000078748.1 or WP_000110363.1).
- beta D-glucose <-> D-glucose in the cytosol. aldose 1-epimerase (glucose), reversible (EC 5.1.3.3), encoded by (WP_001167553.1 or APECO78_RS07570) or APECO78_RS07585.
- ATP + D-glucose -> ADP + D-Glucose 6-phosphate + proton in the cytosol. Hexokinase (D-Glucose:ATP) (EC 2.7.1.1, 2.7.1.2), encoded by WP_000170352.1 or APECO78_RS16345.
- D-Glycerate 2-phosphate <-> Water + Phosphoenolpyruvate in the cytosol. Enolase (EC 4.2.1.11), encoded by 1274814.3.3589_3.peg.
- ADP + proton + Phosphoenolpyruvate -> ATP + Pyruvate in the cytosol. Pyruvate Kinase (EC 2.7.1.40), encoded by 1274814.3.2500_36.peg or 1274814.3.2678_36.peg.
- L-lactate + Nicotinamide adenine dinucleotide <-> proton + Nicotinamide adenine dinucleotide - reduced + Pyruvate in the cytosol. L-Lactate Dehydrogenase (EC 1.1.1.27), encoded by APECO78_RS22725 or APECO78_RS22725.
- ATP + Water + Pyruvate -> AMP + 2 proton + Phosphoenolpyruvate + hydrogenphosphate in the cytosol. phosphoenolpyruvate synthase (EC 2.7.9.2), encoded by APECO78_RS12815 or WP_000069386.1.
- ATP + D-Fructose 1-phosphate -> ADP + D-Fructose 1,6-bisphosphate + proton in the cytosol. fructose-1-phosphate kinase (EC 2.7.1.56), encoded by ((WP_000091263.1 or APECO78_RS15155) and unknown gene) or (APECO78_RS07575 or WP_000053419.1).
- D-Glucose 1-phosphate + Water -> D-glucose + hydrogenphosphate in the cytosol. Glucose-1-phosphatase, irreversible, encoded by APECO78_RS09345.
- ATP + D-Glucose 1-phosphate + proton -> ADP alpha-D-glucoside(2-) + Diphosphate in the cytosol. glucose-1-phosphate adenylyltransferase (EC 2.7.7.27), encoded by (WP_015364537.1 or APECO78_RS21785) and unknown gene.
- ATP + beta D-glucose -> ADP + beta-D-glucose 6-phosphate + proton in the cytosol. ATPD-glucose 6-phosphotransferase (EC 2.7.1.1), encoded by APECO78_RS16345 or WP_000170352.1.
- 3-Phospho-D-erythronate <-> Water + Phosphoenol-4-deoxy-3-tetrulosonate in the cytosol. 3-Phospho-D-erythronate hydro-lyase, encoded by WP_001255632.1 or APECO78_RS15765.
- ATP + D-Tagatose 6-phosphate -> ADP + proton + D-Tagatose 1,6-biphosphate in the cytosol. Phosphofructokinase (EC 2.7.1.11), encoded by ((APECO78_RS15155 or WP_000091263.1) and unknown gene) or APECO78_RS00335 or (APECO78_RS07575 or WP_000053419.1).

Genes: WP_000110363.1, WP_000078748.1, WP_001363803.1, APECO78_RS18980, WP_000012617.1, APECO78_RS23340, WP_000643227.1, APECO78_RS11880, APECO78_RS17900, APECO78_RS01325, WP_000078239.1, APECO78_RS09170, WP_000775800.1, APECO78_RS10920, WP_000855625.1, WP_000737352.1, APECO78_RS02390, APECO78_RS11570, APECO78_RS10495, APECO78_RS05340, APECO78_RS22625, WP_000153502.1, WP_000115957.1, WP_001075711.1, WP_000183978.1, APECO78_RS14555, APECO78_RS14505, 1274814.3.3589_3.peg, 1274814.3.2911_4.peg, 1274814.3.3752_5.peg, 1274814.3.3762_10.peg, 1274814.3.431_8.peg, 1274814.3.77_10.peg, WP_000091263.1, APECO78_RS15155, APECO78_RS07575, WP_000053419.1, APECO78_RS09345, WP_000789985.1, APECO78_RS00985, WP_001167553.1, APECO78_RS07570, APECO78_RS07585, 1274814.3.2218_11.peg, WP_015364537.1, APECO78_RS21785, WP_000170352.1, APECO78_RS16345, APECO78_RS22725, APECO78_RS04160, APECO78_RS04165, APECO78_RS05235, WP_001255632.1, APECO78_RS15765, 1274814.3.2548_23.peg, 1274814.3.68_22.peg, APECO78_RS00335, 1274814.3.189_27.peg, 1274814.3.3753_30.peg, 1274814.3.1496_33.peg, 1274814.3.4489_34.peg, 1274814.3.701_33.peg, APECO78_RS07220, WP_000974363.1, APECO78_RS12815, WP_000069386.1, 1274814.3.2500_36.peg, 1274814.3.2678_36.peg, 1274814.3.71_45.peg